Organism: Saccharomyces cerevisiae
Category: Metabolic

Summary:
The biosynthesis of cardiolipin (CL) begins in the endoplasmic reticulum. Glycerone phosphate interacts with an NADPH resulting in the release of NADP and glycerol 3-phosphate. Glycerol 3-phosphate reacts with glycerol-3-phosphate O-acyltransferase resulting in the release of 1-acyl-sn-glycerol 3-phosphate (lysophosphatidic acid or LysoPA). The resulting compound reacts with an acyl-CoA via lysophosphatidate acyltransferase, resulting in the release of a phosphatidic acid (PA or 1,2-diacyl-sn-glycerol 3-phosphate). Phosphatidic acid is transported to the mitochondrial outer membrane. Once in, it gets transported into the mitochondrial inner membrane. The phosphatidic acid reacts with cytidine triphosphate through a phosphatidate cytidyltransferase resulting in the release of a CDP-diacylglycerol (CDP-DG). The resulting compound reacts with a glycerol 3-phosphate through a CDP-diacylglycerol-glycerol-3-phosphate 3-phosphatidyltransferase resulting in the release of cytidine monophosphate and phosphatidylglycerophosphate (PGP). PGP reacts with phosphatidylglycerophosphatase GEP4 resulting in the release of phosphatidylglycerol (PG). PG reacts with a CDP-DG through a cardiolipin synthase resulting in the release of CL and cytidine monophosphate. Cardiolipin remodelling begins with the removal of an acyl chain to form 1-monolysocardiolipin (1-MLCL) via the lipase Cld1p. This is followed by the enzyme Taz1p transferring an acyl chain from a phospholipid (e.g. phosphatidylcholine) to reform cardiolipin.

Reactions and transport:
1. Hydrogen Ion + Glycerone phosphate + NADPH => NADP + Glycerol 3-phosphate
2. (2E)-Hexadecenoyl-CoA + Glycerol 3-phosphate => Coenzyme A + 1-palmitoylglycerol 3-phosphate; enzyme: Glycerol-3-phosphate O-acyltransferase (GPT2, SCT1)
3. Palmityl-CoA + 1-palmitoylglycerol 3-phosphate => Coenzyme A + PA(14:1(11Z)/16:0); enzyme: oleoyl-CoA: lysophosphatidate acyltransferase (LOA1, ALE1, TGL4, SLC1, TGL5)
4. Transport: PA(14:1(11Z)/16:0) [Mitochondrial Outer Membrane] => PA(14:1(11Z)/16:0) [Inner Membrane]; transporter: Ups1/Mdm35p heterodimer (UPS1, MDM35)
5. Transport: PA(14:1(11Z)/16:0) [Endoplasmic Reticulum] => PA(14:1(11Z)/16:0) [Mitochondrial Outer Membrane]; transporter: ERMES COMPLEX (MMM1, MDM12, MDM10, MDM34)
6. PA(14:1(11Z)/16:0) + Cytidine triphosphate + Hydrogen Ion => CDP-DG(14:1(11Z)/16:0) + Pyrophosphate; enzyme: Phosphatidate cytidylyltransferase (CDS1, TAM41); EC 2.7.7.41
7. CDP-DG(14:1(11Z)/16:0) + Glycerol 3-phosphate => Cytidine monophosphate + PGP(14:1(11Z)/16:0) + Hydrogen Ion; enzyme: CDP-diacylglycerol--glycerol-3-phosphate 3-phosphatidyltransferase (PGS1); EC 2.7.8.5
8. Water + PGP(14:1(11Z)/16:0) => PG(14:1(11Z)/16:0) + Phosphate; enzyme: Phosphatidylglycerophosphatase GEP4, mitochondrial (GEP4); EC 3.1.3.27
9. PG(14:1(11Z)/16:0) + CDP-DG(18:0/20:0) => Cytidine monophosphate + Hydrogen Ion + CL(14:1(11Z)/16:0/18:0/20:0); enzyme: Cardiolipin synthase (CMP-forming) (CRD1); EC 2.7.8.41
10. CL(14:1(11Z)/16:0/18:0/20:0) => CL(14:1(11Z)/16:0/18:0/20:0) (the change is not specified)
11. CL(14:1(11Z)/16:0/18:0/20:0) => 1-MLCL(0:0/16:0/18:0/20:0); enzyme: lipase Cldp1 (CENPK1137D_3078)
12. 1-MLCL(0:0/16:0/18:0/20:0) => 2-MLCL(16:0/18:0/20:0/0:0)
13. 2-MLCL(16:0/18:0/20:0/0:0) => 2-MLCL(16:0/18:0/20:0/0:0) (the change is not specified)
14. 2-MLCL(16:0/18:0/20:0/0:0) => CL(14:1(11Z)/16:0/18:0/20:0); enzyme: transacylase Taz1p (CENPK1137D_1833)

Proteins:
Glycerol-3-phosphate O-acyltransferase 2 (GPT2, P36148); Glycerol-3-phosphate O-acyltransferase 1 (SCT1, P32784); acyl-CoA:lyso-phospholipid acyltransferase (ALE1, Q08548); Probable 1-acyl-sn-glycerol-3-phosphate acyltransferase (SLC1, P33333); Lipase 4 (TGL4, P36165); Lysophosphatidic acid:oleoyl-CoA acyltransferase 1 (LOA1, Q06508); Lipase 5 (TGL5, Q12043); CDP-diacylglycerol--glycerol-3-phosphate 3-phosphatidyltransferase (PGS1, P25578); Phosphatidate cytidylyltransferase, mitochondrial (TAM41, P53230); Phosphatidylglycerophosphatase GEP4, mitochondrial (GEP4, P38812); Protein UPS1, mitochondrial (UPS1, Q05776); Mitochondrial distribution and morphology protein 34 (MDM34, P53083); Phosphatidate cytidylyltransferase (CDS1, P38221); Mitochondrial distribution and morphology protein 35 (MDM35, O60200); Maintenance of mitochondrial morphology protein 1 (MMM1, P41800); Mitochondrial distribution and morphology protein 10 (MDM10, P18409); Mitochondrial distribution and morphology protein 12 (MDM12, Q92328); Cardiolipin synthase (CMP-forming) (CRD1, Q07560); lipase Cldp1 (CENPK1137D_3078, N1P9W4); transacylase Taz1p (CENPK1137D_1833, N1NWI7)

Metabolites:
(2E)-Hexadecenoyl-CoA; 1-MLCL(0:0/16:0/18:0/20:0); 1-palmitoylglycerol 3-phosphate; 2-MLCL(16:0/18:0/20:0/0:0); CDP-DG(14:1(11Z)/16:0); CDP-DG(18:0/20:0); CL(14:1(11Z)/16:0/18:0/20:0); Coenzyme A; Cytidine monophosphate; Cytidine triphosphate; Glycerol 3-phosphate; Glycerone phosphate; Hydrogen Ion; NADP; NADPH; PA(14:1(11Z)/16:0); PG(14:1(11Z)/16:0); PGP(14:1(11Z)/16:0); Palmityl-CoA; Phosphate; Pyrophosphate; Water

Pathway: Cardiolipin Biosynthesis CL(14:1(11Z)/16:0/18:0/20:0) (SMP0009160, PW010018)